One subsystem of GCF_964063395.1_Pediococcus_parvulus_F2-sp2-RGJ_protein_gapfilled_noO2_appliedMedium (Shinzen31/models_gapfilled), a genome-scale metabolic model of an organism or community that the file does not name: 13 reactions and 13 genes.
The model file names no subsystems; reactions are grouped by the subsystem or pathway that their identifiers have in BiGG, VMH, KEGG or MetaCyc, so a group may be only a fragment of its pathway.

reaction | equation | compartment | EC | gene rule | PMID
Acetyl-CoA:D-glucosamine-1-phosphate N-acetyltransferase | D-Glucosamine1-phosphate + Acetyl-CoA => N-Acetyl-D-glucosamine1-phosphate + CoA + H+ | cytosol | 2.3.1.157 | WP_057784911.1 and WP_057784911.1 | -
UTP:N-acetyl-alpha-D-glucosamine-1-phosphate uridylyltransferase | UTP + N-Acetyl-D-glucosamine1-phosphate => PPi + UDP-N-acetylglucosamine | cytosol | 2.7.7.23 | WP_057784911.1 and WP_057784911.1 | -
UDP-N-acetyl-D-glucosamine 2-epimerase | UDP-N-acetylglucosamine <=> UDP-N-acetyl-D-mannosamine | cytosol | 5.1.3.14 | WP_057784576.1 | -
UDP-N-acetyl-D-glucosamine 2-epimerase | H2O + UDP-N-acetylglucosamine => N-Acetyl-D-mannosamine + UDP | cytosol | 3.2.1.183, 5.1.3.14 | WP_057784576.1 | -
ATP:N-acyl-D-mannosamine 6-phosphotransferase | ATP + N-Acetyl-D-mannosamine => N-Acetylmannosamine 6-phosphate + ADP + H+ | cytosol | 2.7.1.60 | WP_057784078.1 or WP_367365174.1 | -
Phosphoenolpyruvate:UDP-N-acetyl-D-glucosamine 1-carboxyvinyl-transferase | UDP-N-acetylglucosamine + Phosphoenolpyruvate => Phosphate + UDP-N-acetylglucosamine enolpyruvate | cytosol | 2.5.1.7 | WP_068808101.1 or WP_057783596.1 | -
UDP-N-acetylmuramate:NADP+ oxidoreductase | NADP + UDP-MurNAc <=> UDP-N-acetylglucosamine enolpyruvate + NADPH + H+ | cytosol | 1.1.1.158, 1.3.1.98 | WP_068808210.1 | -
UDP-N-acetyl-D-glucosamine 4-epimerase | UDP-N-acetylglucosamine <=> UDP-N-acetyl-D-galactosamine | cytosol | 5.1.3.2, 5.1.3.7 | - | -
UDP-N-acetyl-D-glucosamine:chitin 4-beta-N-acetylglucosaminyl-transferase | UDP => UDP-N-acetylglucosamine | cytosol | 2.4.1.16 | - | -
D-Glucosamine 1-phosphate 1,6-phosphomutase | D-Glucosamine1-phosphate <=> D-Glucosamine phosphate | cytosol | 5.4.2.10 | WP_057784349.1 or WP_260266925.1 | -
N-Acetyl-D-glucosamine-6-phosphate amidohydrolase | N-Acetyl-D-glucosamine 6-phosphate + H2O <=> D-Glucosamine phosphate + Acetate | cytosol | 3.5.1.25 | WP_057784637.1 or WP_367369781.1 | -
D-glucosamine-6-phosphate aminohydrolase (ketol isomerizing) | H2O + D-Glucosamine phosphate => NH3 + D-fructose-6-phosphate | cytosol | 3.5.99.6 | WP_367369742.1 | -
N-acetylmuramate 6-phosphate hydro-lyase (N-acetyl-D-glucosamine 6-phosphate forming) | H2O + MurNAc 6-phosphate <=> H+ + D-Lactate + N-Acetyl-D-glucosamine 6-phosphate | cytosol | 4.2.1.126 | WP_057784999.1 | -

Subsystem: Amino sugar and nucleotide sugar metabolism